Generic genome-scale metabolic model of Homo sapiens (QuantitativeBiology/ai-hackathon-humangem): Porphyrin metabolism
Organism: Homo sapiens
28 reactions and 22 genes.

reaction | equation | compartment | EC | gene rule | PMID
MAR01643: Protoporphyrinogen Oxidase, Mitochondrial | 3 O2 + 2 protoporphyrinogen IX → 6 H2O + 2 protoporphyrin | mitochondria | 1.3.3.4 | PPOX | 8771201
MAR01044: Ferrochelatase, Mitochondrial | Fe2+ + protoporphyrin → 2 H+ + heme | mitochondria | 4.98.1.1 | FECH | 7983009, 11175906, 11215517, 11853551, 11947230, 1624416, 182145, 2310748, 3196293, 3702737, 406931, 6425295, 7309736, 8818224, 9712849, 9808757
MAR04762: Cytochrome c apocytochrome-c-lyase | apocytochrome-C + heme → cytochrome-C | mitochondria | 4.4.1.17 | HCCS | -
MAR20090 | farnesyl-PP + H2O + heme → PPi + Fe(II)-heme o | mitochondria | 2.5.1.-, 2.5.1.141 | COX10 | -
MAR04657: 5-aminolevulinate synthase (2-amino-3-oxoadipate) | 2-amino-3-oxoadipate + H+ → 5-aminolevulinate + CO2 | mitochondria | 2.3.1.37 | ALAS1 or ALAS2 or CPNE7 | 7592562
MAR04744: 5-aminolevulinate hydro-lyase (adding 5-aminolevulinate and cyclizing | 2 5-aminolevulinate → H+ + 2 H2O + porphobilinogen | cytosol | 4.2.1.24 | ALAD | 15144063, 2394940
MAR04746: hydroxymethylbilane synthase (porphobilinogen) | H2O + 4 porphobilinogen → 4 H+ + hydroxymethylbilane + 4 NH3 | cytosol | 2.5.1.61 | HMBS | 1418238
MAR04748: Hydroxymethylbilane hydro-lyase(cyclizing) | hydroxymethylbilane → H2O + uroporphyrinogen III | cytosol | 4.2.1.75 | UROS | 3138984, 6466301, 7092213
MAR04750: Uroporphyrinogen-III carboxy-lyase | 4 H+ + uroporphyrinogen III → 4 CO2 + coproporphyrinogen III | cytosol | 4.1.1.37 | UROD | -
MAR04752: Coproporphyrinogen:oxygen oxidoreductase(decarboxylating) | coproporphyrinogen III + 2 H+ + O2 → 2 CO2 + 2 H2O + protoporphyrinogen IX | cytosol | 1.3.3.3 | CPOX | 11248690, 16176984, 16239244
MAR04757: protoporphyrinogen-IX:oxygen oxidoreductase | 3 O2 + protoporphyrinogen IX → 3 H2O2 + protoporphyrin | cytosol | 1.3.3.4 | PPOX | -
MAR11406: Ferrochelatase, Cytosol | Fe2+ + protoporphyrin → 2 H+ + heme | cytosol | - | - | 21749716
MAR09717: globin to hemoglobin conversion | globin + heme → hemoglobin | cytosol | - | - | -
MAR04763: heme oxygenase (biliverdin-producing) (hemoglobin) | 3 FADH2 + 2 H+ + hemoglobin + 3 O2 → biliverdin + CO + 3 FAD + Fe3+ + globin + 3 H2O | cytosol | 1.14.14.18 | HMOX1 or HMOX2 | -
MAR04764: Bilirubin:NAD+ oxidoreductase | biliverdin + H+ + NADH → bilirubin + NAD+ | cytosol | 1.3.1.24 | BLVRB or BLVRA | -
MAR08634: Bilirubin:NADP+ oxidoreductase | biliverdin + H+ + NADPH → bilirubin + NADP+ | cytosol | 1.5.1.30, 1.3.1.24 | BLVRB or BLVRA | -
MAR20091 | farnesyl-PP + H2O + heme → PPi + Fe(II)-heme o | cytosol | 2.5.1.-, 2.5.1.141 | COX10 | -
MAR11316: Protoporphyrinogen Oxidase (Aerobic) | 1.5 O2 + protoporphyrinogen IX → 3 H2O + protoporphyrin | cytosol | - | - | 21749716
MAR04770: coproporphyrin III to coproporphyrinogen III conversion | coproporphyrin III + 6 H+ ⇌ coproporphyrinogen III | cytosol | - | - | 11281297
MAR04768: uroporphyrin III to uroporphyrinogen III conversion | 6 H+ + uroporphyrin III ⇌ uroporphyrinogen III | cytosol | - | - | 11281297
MAR04769: uroporphyrin I to uroporphyrinogen III conversion | 6 H+ + uroporphyrin I ⇌ uroporphyrinogen III | cytosol | - | - | 11281297
MAR04771: uroporphyrinogen I hydrolysis | H2O + uroporphyrinogen I ⇌ hydroxymethylbilane | cytosol | - | - | -
MAR04755: protoporphyrinogen-IX:oxygen oxidoreductase | 3 O2 + protoporphyrinogen IX → 3 H2O2 + protoporphyrin | mitochondria | 1.3.3.4 | PPOX | 14535846, 16621625, 9578577
MAR04772: Uroporphyrinogen I carboxy-lyase | 4 H+ + uroporphyrinogen I → 4 CO2 + coproporphyrinogen I | cytosol | 4.1.1.37 | UROD | 17360334
MAR04773: coproporphyrin I to coproporphyrinogen I conversion | coproporphyrin I + 6 H+ ⇌ coproporphyrinogen I | cytosol | - | - | 11281297
MAR20092 | farnesyl-PP + H2O + heme → PPi + Fe(II)-heme o | nucleus | 2.5.1.-, 2.5.1.141 | COX10 | -
MAR03991: Fe(II):oxygen oxidoreductase | 4 Fe2+ + 4 H+ + O2 → 4 Fe3+ + 2 H2O | extracellular | 1.16.3.1 | CP or HPS3 or FXN or FTH1 or FTMT | 16405854, 2154449, 9162052, 9722559
MAR06395: cytochrome b reductase (ascorbate) | ascorbate + 2 Fe3+ → dehydroascorbic acid + 2 Fe2+ + 2 H+ | extracellular | 1.-.-.- | CYBRD1 | -